Path2Models BMID000000140592: Steroid degradation
Organism: Roseburia hominis (strain DSM 16839 / NCIMB 14029 / A2-183)
6 reactions.
The model assigns no subsystems; reactions are grouped by the KEGG pathway of their KEGG reaction, so a group may be only a fragment of its pathway. Arrows are two-way because the pipeline did not curate directions.

1. 4,5:9,10-diseco-3-hydroxy-5,9,17-trioxoandrosta-1(10),2-diene-4-oate hydrolase ( (2Z,4Z)-2-hydroxyhexa-2,4-dienoate-forming), EC 3.7.1.17
   H2O + 3-Hydroxy-5,9,17-trioxo-4,5:9,10-disecoandrosta-1(10),2-dien-4-oate <=> H(+) + 2-Hydroxy-cis-hex-2,4-dienoate + 9,17-dioxo-1,2,3,4,10,19-hexanorandrostan-5-oate  (intracellular)

2. 3,4-Dihydroxy-9,10-secoandrosta-1,3,5(10)-triene-9,17-dione:oxygen 4,5-oxidoreductase (decyclizing), EC 1.13.11.25
   H(+) + 3-Hydroxy-5,9,17-trioxo-4,5:9,10-disecoandrosta-1(10),2-dien-4-oate <=> 3,4-dihydroxy-9,10-secoandrosta-1,3,5(10)-triene-9,17-dione + dioxygen  (intracellular)

3. 3-hydroxy-9,10-secoandrosta-1,3,5(10)-triene-9,17-dione,FMNH2:oxygen oxidoreductase, EC 1.14.14.12
   H(+) + H2O + 3,4-dihydroxy-9,10-secoandrosta-1,3,5(10)-triene-9,17-dione + flavin mononucleotide <=> FMNH2 + dioxygen + 3-hydroxy-9,10-secoandrosta-1,3,5(10)-triene-9,17-dione  (intracellular)

4. R09885
   3-hydroxy-9,10-secoandrosta-1,3,5(10)-triene-9,17-dione <=> 9alpha-hydroxyandrosta-1,4-diene-3,17-dione  (intracellular)

5. androsta-1,4-diene-3,17-dione,NADH:oxygen oxidoreductase (9alpha-hydroxylating), EC 1.14.13.142
   H2O + 9alpha-hydroxyandrosta-1,4-diene-3,17-dione + NAD(+) <=> H(+) + NADH(2-) + androsta-1,4-diene-3,17-dione + dioxygen  (intracellular)

6. androstenedione:acceptor Delta1-oxidoreductase, EC 1.3.99.4
   androstenedione + an oxidized electron acceptor <=> AH2 + androsta-1,4-diene-3,17-dione  (intracellular)